A KEGG organism pathway
Organism: Staphylococcus aureus subsp. aureus FDAARGOS_5 (Prokaryotes > Bacteria > Bacilli > Staphylococcus)
Derived from the reference map by orthology, which does not show that the pathway is active here.

## Reaction sequence 1
1. Nitrate <=> Nitrite. Nitrite + Acceptor + H2O <=> Nitrate + Reduced acceptor (R00798, EC 1.7.99.-). Catalysed by nitrate reductase / nitrite oxidoreductase, alpha subunit: X998_2382; nitrate reductase / nitrite oxidoreductase, beta subunit: narH (X998_2381); nitrate reductase gamma subunit: narI (X998_2379).
2. Nitrite => Ammonia. Ammonia + 3 NAD+ + 2 H2O <=> Nitrite + 3 NADH + 3 H+ (R00787, EC 1.7.1.4). Catalysed by nitrite reductase [NAD(P)H] small subunit: nirD (X998_2384); nitrite reductase [NAD(P)H] large subunit: X998_2385. Alternatively: Ammonia + 3 NADP+ + 2 H2O <=> Nitrite + 3 NADPH + 3 H+ (R00789, EC 1.7.1.4). Catalysed by nitrite reductase [NAD(P)H] small subunit: nirD; nitrite reductase [NAD(P)H] large subunit: X998_2385.

## Further reactions
- Nitrate => Nitrite. Nitrate + Hydroquinone <=> Nitrite + Quinone + H2O (R09497, EC 1.7.5.1). Catalysed by nitrate reductase / nitrite oxidoreductase, alpha subunit: X998_2382; nitrate reductase / nitrite oxidoreductase, beta subunit: narH; nitrate reductase gamma subunit: narI.
- Carbamoyl phosphate => Carbamate. ATP + Carbamate <=> ADP + Carbamoyl phosphate (R01395, EC 2.7.2.2). Catalysed by carbamate kinase: arcC (X998_1165), arcC (X998_2615).
- Ammonia => L-Glutamine. ATP + L-Glutamate + Ammonia <=> ADP + Orthophosphate + L-Glutamine (R00253, EC 6.3.1.2). Catalysed by glutamine synthetase: glnA (X998_1311).
- L-Glutamate <=> Ammonia. L-Glutamate + NAD+ + H2O <=> 2-Oxoglutarate + Ammonia + NADH + H+ (R00243, EC 1.4.1.2). Catalysed by glutamate dehydrogenase: X998_0936.
- L-Glutamate <=> Ammonia. L-Glutamate + NADP+ + H2O <=> 2-Oxoglutarate + Ammonia + NADPH + H+ (R00248, EC 1.4.1.13). Catalysed by glutamate synthase (NADPH) large chain: X998_0498; glutamate synthase (NADPH) small chain: X998_0499.
- L-Glutamine => L-Glutamate. 2 L-Glutamate + NADP+ <=> L-Glutamine + 2-Oxoglutarate + NADPH + H+ (R00114, EC 1.4.1.13). Catalysed by glutamate synthase (NADPH) large chain: X998_0498; glutamate synthase (NADPH) small chain: X998_0499.
- 2-Nitropropane => Nitrite. Ethylnitronate + Oxygen + Reduced FMN <=> Acetaldehyde + Nitrite + FMN + H2O (R00025, EC 1.13.12.16). Catalysed by nitronate monooxygenase: X998_0899.

This pathway is Nitrogen metabolism - Staphylococcus aureus subsp. aureus FDAARGOS_5.
KEGG pathway sauf00910
Class: Metabolism > Energy metabolism
